1427374.3 (emmamglass/PATHGENN): Lysine biosynthesis
Organism: Streptococcus agalactiae CNCTC 10/84
8 reactions and 9 genes.
The model file names no subsystems; reactions are grouped by the subsystem or pathway that their identifiers have in BiGG, VMH, KEGG or MetaCyc, so a group may be only a fragment of its pathway.
Identifiers like stl:stu1127 are KEGG genes, often of other species, which seem to stand in for this genome's matching genes.

- N-Succinyl-L-2,6-diaminopimelate + H2O <=> Succinate + LL-2,6-Diaminopimelate in the cytosol. N-Succinyl-LL-2,6-diaminoheptanedioate amidohydrolase (EC 3.5.1.18), encoded by stl:stu1127 or sagn:W903_1634.
- N-acetyl-LL-2,6-diaminopimelate + H2O <=> LL-2,6-Diaminopimelate + Acetate in the cytosol. N6-Acetyl-LL-2,6-diaminoheptanedioate amidohydrolase (EC 3.5.1.47), no gene assigned.
- LL-2,6-Diaminopimelate <=> meso-2,6-Diaminopimelate in the cytosol. LL-2,6-Diaminoheptanedioate 2-epimerase (EC 5.1.1.7), no gene assigned.
- ATP + meso-2,6-Diaminopimelate + UDP-N-acetylmuramoyl-L-alanyl-D-glutamate => UDP-N-acetylmuramoyl-L-alanyl-D-gamma-glutamyl-meso-2-6-diaminopimelate + ADP + Phosphate + H+ in the cytosol. Udp-N-Acetylmuramoyl-L-Alanyl-D-Glutamate:(L)-Meso-2,6-Diaminoheptanedioate Gamma-Ligase (Adp-Forming) (EC 6.3.2.13), no gene assigned.
- Ala-Ala + UDP-N-acetylmuramoyl-L-alanyl-D-gamma-glutamyl-meso-2-6-diaminopimelate + ATP <=> UDP-N-acetylmuramoyl-L-alanyl-D-glutamyl-6-carboxy-L-lysyl-D-alanyl- D-alanine + ADP + Phosphate + H+ in the cytosol. UDP-N-acetylmuramoyl-L-alanyl-D-glutamyl-meso-2,6-diaminopimeloyl-D-alanyl-D-alanine synthetase (EC 6.3.2.10, 6.3.2.15), encoded by hmo:HM1_1592 or slac:SKTS_14590 or halk:CUU95_12670 or sagn:W903_0859.
- L-2-Aminoadipate + 2-Oxoglutarate <=> 2-Oxoadipate + L-Glutamate in the cytosol. 2-Aminoadipic Aminotransferase (EC 2.6.1.39), encoded by cbv:U729_3043 or cthd:CDO33_18285.
- N-acetyl-LL-2,6-diaminopimelate + 2-Oxoglutarate <=> L-2-Acetamido-6-oxopimelate + L-Glutamate in the cytosol. Acetyl-L,L-diaminopimelate aminotransferase (EC 2.6.1.-), encoded by sagn:W903_0052.
- tetrahydrodipicolinate + H2O + Acetyl-CoA <=> L-2-Acetamido-6-oxopimelate + CoA in the cytosol. Acetyl-CoA:L-2,3,4,5-tetrahydrodipicolinate N2-acetyltransferase (EC 2.3.1.89), no gene assigned.

Genes: stl:stu1127, sagn:W903_1634, hmo:HM1_1592, slac:SKTS_14590, halk:CUU95_12670, sagn:W903_0859, cbv:U729_3043, cthd:CDO33_18285, sagn:W903_0052